Alanine, aspartate and glutamate metabolism in Brevibacterium aurantiacum
Subsystem of KBase model GCF_001729525.1, a genome-scale metabolic model of Brevibacterium aurantiacum. It holds 16 reactions and 20 genes.
The model file names no subsystems; reactions are grouped by the subsystem or pathway that their identifiers have in BiGG, VMH, KEGG or MetaCyc, so a group may be only a fragment of its pathway.

1. (S)-1-pyrroline-5-carboxylate:NAD+ oxidoreductase (rxn00503_c0), EC 1.5.1.12
   2 H2O + NAD + 1-Pyrroline-5-carboxylate ⇌ NADH + L-Glutamate + H+  (cytosol)
   Genes: BLSMQ_RS03925

2. L-glutamine:D-fructose-6-phosphate isomerase (deaminating) (rxn00555_c0), EC 2.6.1.16
   L-Glutamine + D-fructose-6-phosphate ⇌ L-Glutamate + D-Glucosamine phosphate  (cytosol)
   Genes: BLSMQ_RS14890

3. L-Glutamate:NAD+ oxidoreductase (deaminating) (rxn00182_c0), EC 1.4.1.2, 1.4.1.3, 1.4.1.4
   H2O + NAD + L-Glutamate ⇌ NADH + NH3 + 2-Oxoglutarate + H+  (cytosol)
   Genes: BLSMQ_RS07615

4. 4-Aminobutanoate:2-oxoglutarate aminotransferase (rxn01204_c0), EC 2.6.1.19
   2-Oxoglutarate + GABA ⇌ L-Glutamate + 4-Oxobutanoate  (cytosol)
   Genes: BLSMQ_RS16650

5. L-Glutamate:ammonia ligase (ADP-forming) (rxn00187_c0), EC 6.3.1.2
   ATP + NH3 + L-Glutamate → ADP + Phosphate + L-Glutamine + H+  (cytosol)
   Genes: BLSMQ_RS09850 and BLSMQ_RS09765

6. L-Glutamine amidohydrolase (rxn00189_c0), EC 3.5.1.2, 3.5.1.38, 6.3.5.4
   H2O + L-Glutamine → NH3 + L-Glutamate  (cytosol)
   Genes: BLSMQ_RS13605

7. L-Glutamate:NADP+ oxidoreductase (deaminating) (rxn00184_c0), EC 1.4.1.3, 1.4.1.4
   H2O + NADP + L-Glutamate ⇌ NADPH + NH3 + 2-Oxoglutarate + H+  (cytosol)
   Genes: BLSMQ_RS06350

8. L-Aspartate:2-oxoglutarate aminotransferase (rxn00260_c0), EC 2.6.1.1
   2-Oxoglutarate + L-Aspartate ⇌ L-Glutamate + Oxaloacetate  (cytosol)
   Genes: BLSMQ_RS09160

9. L-Glutamate:NADP+ oxidoreductase (transaminating) (rxn00085_c0), EC 1.4.1.13
   NADP + 2 L-Glutamate ⇌ NADPH + 2-Oxoglutarate + L-Glutamine + H+  (cytosol)
   Genes: BLSMQ_RS10925 and BLSMQ_RS10930

10. L-aspartate:L-glutamine amido-ligase (AMP-forming) (rxn00416_c0), EC 6.3.5.4
   H2O + ATP + L-Aspartate + L-Glutamine → PPi + AMP + L-Glutamate + 2 H+ + L-Asparagine  (cytosol)

11. L-Asparagine amidohydrolase (rxn00342_c0), EC 3.5.1.1, 3.5.1.38
   H2O + L-Asparagine → NH3 + L-Aspartate  (cytosol)
   Genes: BLSMQ_RS17540

12. L-Aspartic acid:oxygen oxidoreductase (deaminating) (rxn00262_c0), EC 1.4.3.16, 1.4.3.2
   H2O + O2 + L-Aspartate → NH3 + H2O2 + Oxaloacetate  (cytosol)
   Genes: BLSMQ_RS15050

13. L-Citrulline:L-aspartate ligase (AMP-forming) (rxn01434_c0), EC 6.3.4.5
   ATP + L-Aspartate + Citrulline ⇌ PPi + AMP + 2 H+ + L-Argininosuccinate  (cytosol)
   Genes: BLSMQ_RS17035

14. 2-(Nomega-L-arginino)succinate arginine-lyase (fumarate-forming) (rxn00802_c0), EC 4.3.2.1
   L-Argininosuccinate ⇌ L-Arginine + Fumarate  (cytosol)
   Genes: BLSMQ_RS12195

15. Succinate-semialdehyde:NAD+ oxidoreductase (rxn00508_c0), EC 1.2.1.16, 1.2.1.24
   H2O + NAD + 4-Oxobutanoate → NADH + Succinate + 2 H+  (cytosol)
   Genes: BLSMQ_RS00085 and BLSMQ_RS00460 and BLSMQ_RS15910

16. L-Alanine:NAD+ oxidoreductase (deaminating) (rxn00278_c0), EC 1.4.1.1
   H2O + NAD + L-Alanine ⇌ NADH + NH3 + Pyruvate + H+  (cytosol)
   Genes: BLSMQ_RS09755 and BLSMQ_RS07805

Genes: BLSMQ_RS15050, BLSMQ_RS12195, BLSMQ_RS14890, BLSMQ_RS03925, BLSMQ_RS07615, BLSMQ_RS16650, BLSMQ_RS00085, BLSMQ_RS00460, BLSMQ_RS15910, BLSMQ_RS09850, BLSMQ_RS09765, BLSMQ_RS13605, BLSMQ_RS06350, BLSMQ_RS09755, BLSMQ_RS07805, BLSMQ_RS09160, BLSMQ_RS17035, BLSMQ_RS10925, BLSMQ_RS10930, BLSMQ_RS17540